Vitamins and Cofactor Biosynthesis in Ethanoligenens harbinense YUAN 3
Subsystem of EMBL GEMs Ethanoligenens harbinense YUAN 3, a genome-scale metabolic model of Ethanoligenens harbinense YUAN 3. It holds 6 reactions and 4 genes.
The model file names no subsystems; reactions are grouped by the subsystem or pathway that their identifiers have in BiGG, VMH, KEGG or MetaCyc, so a group may be only a fragment of its pathway.

1. Hydroxymethylpyrimidine kinase (CTP) (HMPK2)
   4-Amino-5-hydroxymethyl-2-methylpyrimidine + CTP => 4-Amino-2-methyl-5-phosphomethylpyrimidine + CDP + H+  (cytosol)
   Genes: WP_013484000.1

2. Hydroxymethylpyrimidine kinase (UTP) (HMPK3)
   4-Amino-5-hydroxymethyl-2-methylpyrimidine + UTP => 4-Amino-2-methyl-5-phosphomethylpyrimidine + H+ + UDP  (cytosol)
   Genes: WP_013484000.1

3. Hydroxymethylpyrimidine kinase (GTP) (HMPK4)
   4-Amino-5-hydroxymethyl-2-methylpyrimidine + GTP => 4-Amino-2-methyl-5-phosphomethylpyrimidine + GDP + H+  (cytosol)
   Genes: WP_013484000.1

4. Phosphopantothenate-cysteine ligase (PPNCL), EC 6.3.2.5
   D-4'-Phosphopantothenate + CTP + L-Cysteine => N-((R)-4-Phosphopantothenoyl)-L-cysteine + CDP + H+ + Phosphate  (cytosol)
   Genes: WP_013485323.1

5. Oxygen Independent coproporphyrinogen-III oxidase (CPPPGOAN2)
   2 S-Adenosyl-L-methionine + Coproporphyrinogen III + 2 NADPH + 2 Ferredoxin (oxidized form 4:2) => 2 CO2 + 2 5'-Deoxyadenosine + 2 H+ + 2 L-Methionine + 2 NADP+ + Protoporphyrinogen IX + 2 Ferredoxin (reduced form 4:2)  (cytosol)
   Genes: WP_013485525.1

6. 2C-methyl-D-erythritol 2,4 cyclodiphosphate dehydratase (MECDPDH4)
   2-C-methyl-D-erythritol 2,4-cyclodiphosphate + H+ + Ferredoxin (reduced form 4:2) => 1-hydroxy-2-methyl-2-(E)-butenyl 4-diphosphate + H2O + Ferredoxin (oxidized form 4:2)  (cytosol)
   Genes: WP_013485507.1